m9-EX_fru_e:10.0Context_Model (extrevaro/e-merlin): Anaplerotic Reactions
Organism: Escherichia coli str. K-12 substr. MG1655
6 reactions and 7 genes.
The model file names no subsystems; reactions are grouped by the subsystem or pathway that their identifiers have in BiGG, VMH, KEGG or MetaCyc, so a group may be only a fragment of its pathway.

1. Isocitrate lyase (ICL), EC 4.1.3.1
   Isocitrate -> Glyoxylate + Succinate  (cytosol)
   Genes: aceA [b4015]

2. Malate synthase (MALS), EC 2.3.3.9
   Acetyl-CoA + Glyoxylate + H2O -> CoA + L-Malate + H+  (cytosol)
   Genes: glcB [b2976] or aceB [b4014]

3. Malic enzyme (NAD) (ME1), EC 1.1.1.38, 1.1.1.39
   L-Malate + NAD+ -> CO2 + NADH + Pyruvate  (cytosol)
   Genes: maeA [b1479]

4. Malic enzyme (NADP) (ME2), EC 1.1.1.40
   L-Malate + NADP+ -> CO2 + NADPH + Pyruvate  (cytosol)
   Genes: maeB [b2463]

5. Phosphoenolpyruvate carboxylase (PPC), EC 4.1.1.31
   CO2 + H2O + Phosphoenolpyruvate -> H+ + Phosphate + Oxaloacetate  (cytosol)
   Genes: ppc [b3956]

6. Phosphoenolpyruvate carboxykinase (PPCK), EC 4.1.1.49
   ATP C10H12N5O13P3 + Oxaloacetate -> ADP C10H12N5O10P2 + CO2 + Phosphoenolpyruvate  (cytosol)
   Genes: pck [b3403]